# Fatty acid metabolism - Brevibacillus sp. NSP2.1
KEGG pathway brep01212
Organism: Brevibacillus sp. NSP2.1 (Prokaryotes > Bacteria > Bacilli > Brevibacillus)
Projected from a reference pathway through KEGG orthologs, so not all of it need apply to this organism.
Only part of this genome's gene assignments is listed here.
Class: Pathway map

Fatty acid biosynthesis, elongation (module M00083, complete in this genome):
1. Acetyl-[acyl-carrier protein] + Malonyl-[acyl-carrier protein] => Acetoacetyl-[acp]. Acetyl-[acyl-carrier protein] + Malonyl-[acyl-carrier protein] <=> Acetoacetyl-[acp] + CO2 + Acyl-carrier protein (R04355, EC 2.3.1.179). Catalysed by 3-oxoacyl-[acyl-carrier-protein] synthase II: fabF (M655_007300), fabF (M655_011385).
2. Acetoacetyl-[acp] => (3R)-3-Hydroxybutanoyl-[acyl-carrier protein]. (3R)-3-Hydroxybutanoyl-[acyl-carrier protein] + NADP+ <=> Acetoacetyl-[acp] + NADPH + H+ (R04533, EC 1.1.1.100). Catalysed by 3-oxoacyl-[acyl-carrier protein] reductase: M655_001860, fabG (M655_011375).
3. (3R)-3-Hydroxybutanoyl-[acyl-carrier protein] => But-2-enoyl-[acyl-carrier protein]. Reaction R04428.
4. But-2-enoyl-[acyl-carrier protein] => Butyryl-[acp]. Butyryl-[acp] + NAD+ <=> But-2-enoyl-[acyl-carrier protein] + NADH + H+ (R04429, EC 1.3.1.9). Catalysed by enoyl-[acyl-carrier protein] reductase I: fabI (M655_008945). Alternatively: Butyryl-[acp] + NADP+ <=> But-2-enoyl-[acyl-carrier protein] + NADPH + H+ (R04430, EC 1.3.1.10, 1.3.1.104). Catalysed by enoyl-[acyl-carrier protein] reductase I: fabI; enoyl-[acyl-carrier protein] reductase III: fabL (M655_022340).
5. Butyryl-[acp] + Malonyl-[acyl-carrier protein] => 3-Oxohexanoyl-[acp]. Butyryl-[acp] + Malonyl-[acyl-carrier protein] <=> 3-Oxohexanoyl-[acp] + CO2 + Acyl-carrier protein (R04952, EC 2.3.1.179). Catalysed by 3-oxoacyl-[acyl-carrier-protein] synthase II: fabF.
6. 3-Oxohexanoyl-[acp] => (3R)-3-Hydroxyhexanoyl-[acyl-carrier protein]. (3R)-3-Hydroxyhexanoyl-[acyl-carrier protein] + NADP+ <=> 3-Oxohexanoyl-[acp] + NADPH + H+ (R04953, EC 1.1.1.100). Catalysed by 3-oxoacyl-[acyl-carrier protein] reductase: M655_001860, fabG.
7. (3R)-3-Hydroxyhexanoyl-[acyl-carrier protein] => trans-Hex-2-enoyl-[acp]. Reaction R04954.
8. trans-Hex-2-enoyl-[acp] => Hexanoyl-[acp]. Hexanoyl-[acp] + NAD+ <=> trans-Hex-2-enoyl-[acp] + NADH + H+ (R04955, EC 1.3.1.9). Catalysed by enoyl-[acyl-carrier protein] reductase I: fabI. Alternatively: Hexanoyl-[acp] + NADP+ <=> trans-Hex-2-enoyl-[acp] + NADPH + H+ (R04956, EC 1.3.1.10, 1.3.1.104). Catalysed by enoyl-[acyl-carrier protein] reductase I: fabI; enoyl-[acyl-carrier protein] reductase III: fabL.
9. Hexanoyl-[acp] + Malonyl-[acyl-carrier protein] => 3-Oxooctanoyl-[acp]. Hexanoyl-[acp] + Malonyl-[acyl-carrier protein] <=> 3-Oxooctanoyl-[acp] + CO2 + Acyl-carrier protein (R04957, EC 2.3.1.179). Catalysed by 3-oxoacyl-[acyl-carrier-protein] synthase II: fabF.
10. 3-Oxooctanoyl-[acp] => (3R)-3-Hydroxyoctanoyl-[acyl-carrier protein]. (3R)-3-Hydroxyoctanoyl-[acyl-carrier protein] + NADP+ <=> 3-Oxooctanoyl-[acp] + NADPH + H+ (R04536, EC 1.1.1.100). Catalysed by 3-oxoacyl-[acyl-carrier protein] reductase: M655_001860, fabG.
11. (3R)-3-Hydroxyoctanoyl-[acyl-carrier protein] => trans-Oct-2-enoyl-[acp]. Reaction R04537.
12. trans-Oct-2-enoyl-[acp] => Octanoyl-[acp]. Octanoyl-[acp] + NAD+ <=> trans-Oct-2-enoyl-[acp] + NADH + H+ (R04958, EC 1.3.1.9). Catalysed by enoyl-[acyl-carrier protein] reductase I: fabI. Alternatively: Octanoyl-[acp] + NADP+ <=> trans-Oct-2-enoyl-[acp] + NADPH + H+ (R04959, EC 1.3.1.10, 1.3.1.104). Catalysed by enoyl-[acyl-carrier protein] reductase I: fabI; enoyl-[acyl-carrier protein] reductase III: fabL.
13. Octanoyl-[acp] + Malonyl-[acyl-carrier protein] => 3-Oxodecanoyl-[acp]. Octanoyl-[acp] + Malonyl-[acyl-carrier protein] <=> 3-Oxodecanoyl-[acp] + CO2 + Acyl-carrier protein (R04960, EC 2.3.1.179). Catalysed by 3-oxoacyl-[acyl-carrier-protein] synthase II: fabF.
14. 3-Oxodecanoyl-[acp] => (3R)-3-Hydroxydecanoyl-[acyl-carrier protein]. (3R)-3-Hydroxydecanoyl-[acyl-carrier protein] + NADP+ <=> 3-Oxodecanoyl-[acp] + NADPH (R04534, EC 1.1.1.100). Catalysed by 3-oxoacyl-[acyl-carrier protein] reductase: M655_001860, fabG.
15. (3R)-3-Hydroxydecanoyl-[acyl-carrier protein] => trans-Dec-2-enoyl-[acp]. Reaction R04535.
16. trans-Dec-2-enoyl-[acp] => Decanoyl-[acp]. Decanoyl-[acp] + NAD+ <=> trans-Dec-2-enoyl-[acp] + NADH + H+ (R04961, EC 1.3.1.9). Catalysed by enoyl-[acyl-carrier protein] reductase I: fabI. Alternatively: Decanoyl-[acp] + NADP+ <=> trans-Dec-2-enoyl-[acp] + NADPH + H+ (R04962, EC 1.3.1.10, 1.3.1.104). Catalysed by enoyl-[acyl-carrier protein] reductase I: fabI; enoyl-[acyl-carrier protein] reductase III: fabL.
17. Decanoyl-[acp] + Malonyl-[acyl-carrier protein] => 3-Oxododecanoyl-[acp]. Decanoyl-[acp] + Malonyl-[acyl-carrier protein] <=> 3-Oxododecanoyl-[acp] + CO2 + Acyl-carrier protein (R04963, EC 2.3.1.179). Catalysed by 3-oxoacyl-[acyl-carrier-protein] synthase II: fabF.
18. 3-Oxododecanoyl-[acp] => (3R)-3-Hydroxydodecanoyl-[acyl-carrier protein]. (3R)-3-Hydroxydodecanoyl-[acyl-carrier protein] + NADP+ <=> 3-Oxododecanoyl-[acp] + NADPH + H+ (R04964, EC 1.1.1.100). Catalysed by 3-oxoacyl-[acyl-carrier protein] reductase: M655_001860, fabG.
19. (3R)-3-Hydroxydodecanoyl-[acyl-carrier protein] => trans-Dodec-2-enoyl-[acp]. Reaction R04965.
20. trans-Dodec-2-enoyl-[acp] => Dodecanoyl-[acyl-carrier protein]. Dodecanoyl-[acyl-carrier protein] + NAD+ <=> trans-Dodec-2-enoyl-[acp] + NADH + H+ (R04724, EC 1.3.1.9). Catalysed by enoyl-[acyl-carrier protein] reductase I: fabI. Alternatively: Dodecanoyl-[acyl-carrier protein] + NADP+ <=> trans-Dodec-2-enoyl-[acp] + NADPH + H+ (R04725, EC 1.3.1.10, 1.3.1.104). Catalysed by enoyl-[acyl-carrier protein] reductase I: fabI; enoyl-[acyl-carrier protein] reductase III: fabL.
21. Dodecanoyl-[acyl-carrier protein] + Malonyl-[acyl-carrier protein] => 3-Oxotetradecanoyl-[acp]. Dodecanoyl-[acyl-carrier protein] + Malonyl-[acyl-carrier protein] <=> 3-Oxotetradecanoyl-[acp] + CO2 + Acyl-carrier protein (R04726, EC 2.3.1.179). Catalysed by 3-oxoacyl-[acyl-carrier-protein] synthase II: fabF.
22. 3-Oxotetradecanoyl-[acp] => (3R)-3-Hydroxytetradecanoyl-[acyl-carrier protein]. (3R)-3-Hydroxytetradecanoyl-[acyl-carrier protein] + NADP+ <=> 3-Oxotetradecanoyl-[acp] + NADPH + H+ (R04566, EC 1.1.1.100). Catalysed by 3-oxoacyl-[acyl-carrier protein] reductase: M655_001860, fabG.
23. (3R)-3-Hydroxytetradecanoyl-[acyl-carrier protein] => trans-Tetradec-2-enoyl-[acp]. Reaction R04568.
24. trans-Tetradec-2-enoyl-[acp] => Tetradecanoyl-[acp]. Tetradecanoyl-[acp] + NAD+ <=> trans-Tetradec-2-enoyl-[acp] + NADH + H+ (R04966, EC 1.3.1.9). Catalysed by enoyl-[acyl-carrier protein] reductase I: fabI. Alternatively: Tetradecanoyl-[acp] + NADP+ <=> trans-Tetradec-2-enoyl-[acp] + NADPH + H+ (R04967, EC 1.3.1.10, 1.3.1.104). Catalysed by enoyl-[acyl-carrier protein] reductase I: fabI; enoyl-[acyl-carrier protein] reductase III: fabL.
25. Tetradecanoyl-[acp] + Malonyl-[acyl-carrier protein] => 3-Oxohexadecanoyl-[acp]. Tetradecanoyl-[acp] + Malonyl-[acyl-carrier protein] <=> 3-Oxohexadecanoyl-[acp] + CO2 + Acyl-carrier protein (R04968, EC 2.3.1.179). Catalysed by 3-oxoacyl-[acyl-carrier-protein] synthase II: fabF.
26. 3-Oxohexadecanoyl-[acp] => (3R)-3-Hydroxypalmitoyl-[acyl-carrier protein]. (3R)-3-Hydroxypalmitoyl-[acyl-carrier protein] + NADP+ <=> 3-Oxohexadecanoyl-[acp] + NADPH + H+ (R04543, EC 1.1.1.100). Catalysed by 3-oxoacyl-[acyl-carrier protein] reductase: M655_001860, fabG.
27. (3R)-3-Hydroxypalmitoyl-[acyl-carrier protein] => trans-Hexadec-2-enoyl-[acp]. Reaction R04544.
28. trans-Hexadec-2-enoyl-[acp] => Hexadecanoyl-[acp]. Hexadecanoyl-[acp] + NAD+ <=> trans-Hexadec-2-enoyl-[acp] + NADH + H+ (R04969, EC 1.3.1.9). Catalysed by enoyl-[acyl-carrier protein] reductase I: fabI. Alternatively: Hexadecanoyl-[acp] + NADP+ <=> trans-Hexadec-2-enoyl-[acp] + NADPH + H+ (R04970, EC 1.3.1.10, 1.3.1.104). Catalysed by enoyl-[acyl-carrier protein] reductase I: fabI; enoyl-[acyl-carrier protein] reductase III: fabL.

Further reactions:
* trans-Hexadec-2-enoyl-CoA <=> (S)-3-Hydroxyhexadecanoyl-CoA. (S)-3-Hydroxyhexadecanoyl-CoA <=> trans-Hexadec-2-enoyl-CoA + H2O (R04738, EC 4.2.1.17). Catalysed by enoyl-CoA hydratase: M655_004430.
* 3-Oxopalmitoyl-CoA <=> Tetradecanoyl-CoA + Acetyl-CoA. Tetradecanoyl-CoA + Acetyl-CoA <=> CoA + 3-Oxopalmitoyl-CoA (R03991, EC 2.3.1.16). Catalysed by acetyl-CoA acyltransferase: M655_005055.
* trans-Tetradec-2-enoyl-CoA <=> (S)-3-Hydroxytetradecanoyl-CoA. (S)-3-Hydroxytetradecanoyl-CoA <=> trans-Tetradec-2-enoyl-CoA + H2O (R04740, EC 4.2.1.17). Catalysed by enoyl-CoA hydratase: M655_004430.
* 3-Oxotetradecanoyl-CoA <=> Lauroyl-CoA + Acetyl-CoA. Lauroyl-CoA + Acetyl-CoA <=> CoA + 3-Oxotetradecanoyl-CoA (R03858, EC 2.3.1.16). Catalysed by acetyl-CoA acyltransferase: M655_005055.
* 2-trans-Dodecenoyl-CoA <=> (S)-3-Hydroxydodecanoyl-CoA. (S)-3-Hydroxydodecanoyl-CoA <=> 2-trans-Dodecenoyl-CoA + H2O (R04170, EC 4.2.1.17). Catalysed by enoyl-CoA hydratase: M655_004430.
* 3-Oxododecanoyl-CoA <=> Decanoyl-CoA + Acetyl-CoA. Decanoyl-CoA + Acetyl-CoA <=> CoA + 3-Oxododecanoyl-CoA (R04742, EC 2.3.1.16). Catalysed by acetyl-CoA acyltransferase: M655_005055.
* trans-Dec-2-enoyl-CoA <=> (S)-Hydroxydecanoyl-CoA. (S)-Hydroxydecanoyl-CoA <=> trans-Dec-2-enoyl-CoA + H2O (R04744, EC 4.2.1.17). Catalysed by enoyl-CoA hydratase: M655_004430.
* 3-Oxodecanoyl-CoA <=> Octanoyl-CoA + Acetyl-CoA. Octanoyl-CoA + Acetyl-CoA <=> CoA + 3-Oxodecanoyl-CoA (R03778, EC 2.3.1.16). Catalysed by acetyl-CoA acyltransferase: M655_005055.
* trans-Oct-2-enoyl-CoA <=> (S)-3-Hydroxyoctanoyl-CoA. (S)-3-Hydroxyoctanoyl-CoA <=> trans-Oct-2-enoyl-CoA + H2O (R04746, EC 4.2.1.17). Catalysed by enoyl-CoA hydratase: M655_004430.
* 3-Oxooctanoyl-CoA <=> Hexanoyl-CoA + Acetyl-CoA. Hexanoyl-CoA + Acetyl-CoA <=> CoA + 3-Oxooctanoyl-CoA (R04747, EC 2.3.1.16). Catalysed by acetyl-CoA acyltransferase: M655_005055.
* Hexanoyl-CoA => trans-Hex-2-enoyl-CoA. Hexanoyl-CoA + FAD <=> trans-Hex-2-enoyl-CoA + FADH2 (R04751, EC 1.3.8.1). Catalysed by butyryl-CoA dehydrogenase: M655_002450.
* trans-Hex-2-enoyl-CoA <=> (S)-Hydroxyhexanoyl-CoA. (S)-Hydroxyhexanoyl-CoA <=> trans-Hex-2-enoyl-CoA + H2O (R04749, EC 4.2.1.17). Catalysed by enoyl-CoA hydratase: M655_004430.
* 3-Oxohexanoyl-CoA <=> Butanoyl-CoA + Acetyl-CoA. Acetyl-CoA + Butanoyl-CoA <=> CoA + 3-Oxohexanoyl-CoA (R01177, EC 2.3.1.16, 2.3.1.9). Catalysed by acetyl-CoA C-acetyltransferase: M655_002645, M655_016640, M655_019190; acetyl-CoA acyltransferase: M655_005055.
* Butanoyl-CoA <=> Crotonoyl-CoA. Butanoyl-CoA + FAD <=> FADH2 + Crotonoyl-CoA (R01175, EC 1.3.8.1). Catalysed by butyryl-CoA dehydrogenase: M655_002450.
* Crotonoyl-CoA <=> (S)-3-Hydroxybutanoyl-CoA. (S)-3-Hydroxybutanoyl-CoA <=> Crotonoyl-CoA + H2O (R03026, EC 4.2.1.17). Catalysed by enoyl-CoA hydratase: M655_004430.
* Acetoacetyl-CoA <=> Acetyl-CoA. 2 Acetyl-CoA <=> CoA + Acetoacetyl-CoA (R00238, EC 2.3.1.16, 2.3.1.9). Catalysed by acetyl-CoA C-acetyltransferase: M655_002645, M655_016640, M655_019190; acetyl-CoA acyltransferase: M655_005055.
* Hexadecanoic acid => Palmitoyl-CoA. ATP + Hexadecanoic acid + CoA <=> AMP + Palmitoyl-CoA + Diphosphate (R01280, EC 6.2.1.3). Catalysed by long-chain-fatty-acid---CoA ligase: M655_019180, M655_021090.
* Hexadecanoyl-[acp] => 3-Oxostearoyl-[acp]. Hexadecanoyl-[acp] + Malonyl-[acyl-carrier protein] <=> 3-Oxostearoyl-[acp] + Acyl-carrier protein + CO2 (R07762, EC 2.3.1.179). Catalysed by 3-oxoacyl-[acyl-carrier-protein] synthase II: fabF.
* 3-Oxostearoyl-[acp] => (3R)-3-Hydroxyoctadecanoyl-[acyl-carrier protein]. 3-Oxostearoyl-[acp] + NADPH + H+ <=> (3R)-3-Hydroxyoctadecanoyl-[acyl-carrier protein] + NADP+ (R07763, EC 1.1.1.100). Catalysed by 3-oxoacyl-[acyl-carrier protein] reductase: M655_001860, fabG.
* (2E)-Octadecenoyl-[acp] => Octadecanoyl-[acyl-carrier protein]. (2E)-Octadecenoyl-[acp] + NADH + H+ <=> Octadecanoyl-[acyl-carrier protein] + NAD+ (R07765, EC 1.3.1.9). Catalysed by enoyl-[acyl-carrier protein] reductase I: fabI.

Modules complete in this genome:
* beta-Oxidation, acyl-CoA synthesis (M00086)
* Fatty acid biosynthesis, elongation (M00083)
